One subsystem of AGORA2 Staphylococcus aureus M0404, a genome-scale metabolic model of Staphylococcus aureus M0404, version 2.01: 24 reactions and 12 genes.

1. Hydroxybenzoate octaprenyltransferase, EC 2.5.1.39
   4-hydroxybenzoate + all-trans-Octaprenyl diphosphate => 3-Octaprenyl-4-hydroxybenzoate + Diphosphate  (cytosol)

2. Octaprenyl-hydroxybenzoate decarboxylase, EC 4.1.1.-
   3-Octaprenyl-4-hydroxybenzoate + H+ => 2-Octaprenylphenol + CO2  (cytosol)

3. 2-Octaprenylphenol hydroxylase (anaerobic)
   2-Octaprenylphenol + 2 ATP + 3 H2O + NAD+ => 2-Octaprenyl-6-hydroxyphenol + 2 ADP + 3 H+ + NADH + 2 phosphate  (cytosol)

4. 2-octaprenyl-6-hydroxyphenol methylase, EC 2.1.1.222, 2.1.1.64
   2-Octaprenyl-6-hydroxyphenol + S-Adenosyl-L-methionine => 2-Octaprenyl-6-methoxyphenol + S-Adenosyl-L-homocysteine + H+  (cytosol)

5. 2-octaprenyl-6-methoxyphenol hydroxylase (anaerobic), EC 1.14.13.-
   2-Octaprenyl-6-methoxyphenol + 2 ATP + 3 H2O + NAD+ => 2-Octaprenyl-6-methoxy-1,4-benzoquinol + 2 ADP + 3 H+ + NADH + 2 phosphate  (cytosol)

6. 2-Octaprenyl-6-methoxy-benzoquinol methylase, EC 2.1.1.201
   2-Octaprenyl-6-methoxy-1,4-benzoquinol + S-Adenosyl-L-methionine => 2-Octaprenyl-3-methyl-6-methoxy- 1,4-benzoquinol + S-Adenosyl-L-homocysteine + H+  (cytosol)

7. 2-Octaprenyl-3-methyl-6-methoxy-1,4-benzoquinol hydroxylase (anaerobic), EC 1.14.13.-
   2-Octaprenyl-3-methyl-6-methoxy- 1,4-benzoquinol + 2 ATP + 3 H2O + NAD+ => 2-Octaprenyl-3-methyl-5-hydroxy-6-methoxy-1,4-benzoquinol + 2 ADP + 3 H+ + NADH + 2 phosphate  (cytosol)

8. 3-Dimethylubiquinonol 3-methyltransferase, EC 2.1.1.64
   2-Octaprenyl-3-methyl-5-hydroxy-6-methoxy-1,4-benzoquinol + S-Adenosyl-L-methionine => S-Adenosyl-L-homocysteine + H+ + Ubiquinol-8  (cytosol)

9. S-adenosylmethione,2-demthylmenaquinone methyltransferase (menaquinone 7)
   S-Adenosyl-L-homocysteine + Menaquinol 7 + NADP+ => 2-Demethylmenaquinone 7 + S-Adenosyl-L-methionine + NADPH  (cytosol)

10. 1,4-dihydroxy-2-naphthoate polyprenyltransferase, EC 2.5.1.74
   2-Demethylmenaquinone 7 + CO2 + NADH + Diphosphate => 1,4-Dihydroxy-2-naphthoate + all-trans-Heptaprenyl diphosphate + NAD+  (cytosol)

11. 1,4-dihydroxy-2-naphthoate octaprenyltransferase
   1,4-Dihydroxy-2-naphthoate + all-trans-Octaprenyl diphosphate => 2-Demethylmenaquinone 8 + CO2 + H+ + Diphosphate  (cytosol)
   Genes: 1224929.3.704.peg

12. S-adenosylmethione:2-demthylmenaquinone methyltransferase (menaquinone 8)
   2-Demethylmenaquinone 8 + S-Adenosyl-L-methionine <=> S-Adenosyl-L-homocysteine + H+ + Menaquinone 8  (cytosol)
   Genes: 1224929.3.1136.peg or 1224929.3.2675.peg

13. 1,4-dihydroxy-2-naphthoate octaprenyltransferase, EC 2.5.1.74
   1,4-Dihydroxy-2-naphthoate + H+ + all-trans-Octaprenyl diphosphate => 2-Demethylmenaquinol 8 + CO2 + Diphosphate  (cytosol)

14. S-adenosylmethione:2-demthylmenaquinole methyltransferase (menaquinone 8), EC 2.1.1.163
   2-Demethylmenaquinol 8 + S-Adenosyl-L-methionine => S-Adenosyl-L-homocysteine + H+ + Menaquinol 8  (cytosol)

15. 2 succinyl 6 hydroxy 2 4 cyclohexadiene 1 carboxylate synthase, EC 4.2.99.20, 2.2.1.9
   2-Oxoglutarate + H+ + Isochorismate <=> 2-Succinyl-6-hydroxy-2,4-cyclohexadiene-1-carboxylate + CO2 + Pyruvate  (cytosol)

16. O-succinylbenzoate-CoA synthase, EC 4.2.1.-
   2-Succinyl-6-hydroxy-2,4-cyclohexadiene-1-carboxylate => H2O + o-Succinylbenzoate  (cytosol)
   Genes: 1224929.3.1527.peg

17. o-succinylbenzoate-CoA ligase, EC 6.2.1.26
   ATP + CoA + o-Succinylbenzoate => AMP + Diphosphate + O-Succinylbenzoyl-CoA  (cytosol)
   Genes: 1224929.3.1528.peg

18. 1,4-dihydroxy-2-naphthoyl-CoA synthase
   H+ + O-Succinylbenzoyl-CoA => 1,4-Dihydroxy-2-naphthoyl-CoA + H2O  (cytosol)
   Genes: B962_RS07770

19. 1,4-dihydroxy-2-naphthoyl-CoA hydrolase
   1,4-Dihydroxy-2-naphthoyl-CoA + H2O => CoA + 1,4-Dihydroxy-2-naphthoate + H+  (cytosol)
   Genes: 1224929.3.609.peg

20. naphthoate synthase, EC 4.1.3.36
   O-Succinylbenzoyl-CoA => CoA + 1,4-Dihydroxy-2-naphthoate  (cytosol)
   Genes: 1224929.3.708.peg

21. 4-hydroxybenzoate:pyruvate ligase, reversible
   4-hydroxybenzoate + Pyruvate <=> chorismate  (cytosol)

22. isochorismate synthase, EC 5.4.99.6
   chorismate <=> Isochorismate  (cytosol)
   Genes: 1224929.3.705.peg

23. 2-succinyl-5-enolpyruvyl-6-hydroxy-3-cyclohexene-1-carboxylic-acid synthase, EC 2.2.1.9
   2-Oxoglutarate + H+ + Isochorismate => 2-Succinyl-5-enolpyruvyl-6-hydroxy-3-cyclohexene-1-carboxylate + CO2  (cytosol)
   Genes: 1224929.3.706.peg

24. 2-succinyl-6-hydroxy-2,4-cyclohexadiene-1-carboxylate synthase, EC 4.2.99.20
   2-Succinyl-5-enolpyruvyl-6-hydroxy-3-cyclohexene-1-carboxylate => 2-Succinyl-6-hydroxy-2,4-cyclohexadiene-1-carboxylate + Pyruvate  (cytosol)
   Genes: 1224929.3.707.peg or 1224929.3.1000.peg

Genes: 1224929.3.1136.peg, 1224929.3.2675.peg, 1224929.3.704.peg, B962_RS07770, 1224929.3.705.peg, 1224929.3.609.peg, 1224929.3.708.peg, 1224929.3.706.peg, 1224929.3.707.peg, 1224929.3.1000.peg, 1224929.3.1528.peg, 1224929.3.1527.peg

Subsystem: Ubiquinone and other terpenoid-quinone biosynthesis